Leukotriene metabolism in Homo sapiens
Subsystem of blankName (saracardoso/Metabolic_Models), a genome-scale metabolic model of Homo sapiens. It holds 169 reactions and 205 genes.

reaction | equation | compartment | EC | gene rule | PMID
MAR01084 | H+ + leukotriene C4 -> 5-L-gamma-glutamyl + LTD4 | extracellular | 2.3.2.2 | GGT5 or GGT1 or GGTLC2 or GGT7 or GGT2P or GGTLC1 or GGT6 | 6122208 Closed in the default model.
MAR01085 | H2O + LTD4 -> glycine + leukotriene E4 | extracellular | 3.4.13.19 | DPEP1 or DPEP3 or DPEP2 | 3563417, 6293969 Closed in the default model.
MAR01088 | CoA + H+ + N-acetyl-LTE4 <-> acetyl-CoA + leukotriene E4 | cytosol | 2.3.1.- | ZDHHC6 or HHAT or LPCAT2 or NAT14 or SH3GLB1 or ZDHHC8 or PNPLA3 or NAA10 or PORCN or ZDHHC15 or PLA2G15 or ZDHHC2 or YKT6 or NAT9 or NAA40 or LPCAT3 or NAA50 or NAA60 or LPGAT1 or MBOAT7 or PLAAT2 or NAT10 or ZDHHC4 or ESCO1 or MBOAT2 or NAT8 or LIPT1 or LPCAT1 or ZDHHC7 or ZDHHC5 or ZDHHC1 or ZDHHC12 or ZDHHC3 or ZDHHC19 or NAT16 or ZDHHC16 or ESCO2 or MBOAT1 or LCLAT1 or NAA20 or ZDHHC24 or ZDHHC14 or ZDHHC21 or LPCAT4 or ZDHHC13 or ZDHHC22 or MBOAT4 or ZDHHC20 or DGAT2L6 or ZDHHC23 or SATL1 or ZDHHC17 or ZDHHC9 or ZDHHC11 or GLYATL3 or ZDHHC18 or ZDHHC11B or NAA80 | 9870464, 9755286, 10833489, 9526099
MAR01087 | H+ + leukotriene E4 -> 11-trans-LTE4 | cytosol | - | - | -
MAR01091 | CoA + H+ + N-acetyl-LTE4 <-> acetyl-CoA + leukotriene E4 | nucleus | 2.3.1.- | ZDHHC6 or HHAT or LPCAT2 or NAT14 or SH3GLB1 or ZDHHC8 or PNPLA3 or NAA10 or PORCN or ZDHHC15 or PLA2G15 or ZDHHC2 or YKT6 or NAT9 or NAA40 or LPCAT3 or NAA50 or NAA60 or LPGAT1 or MBOAT7 or PLAAT2 or NAT10 or ZDHHC4 or ESCO1 or MBOAT2 or NAT8 or LIPT1 or LPCAT1 or ZDHHC7 or ZDHHC5 or ZDHHC1 or ZDHHC12 or ZDHHC3 or ZDHHC19 or NAT16 or ZDHHC16 or ESCO2 or MBOAT1 or LCLAT1 or NAA20 or ZDHHC24 or ZDHHC14 or ZDHHC21 or LPCAT4 or ZDHHC13 or ZDHHC22 or MBOAT4 or ZDHHC20 or DGAT2L6 or ZDHHC23 or SATL1 or ZDHHC17 or ZDHHC9 or ZDHHC11 or GLYATL3 or ZDHHC18 or ZDHHC11B or NAA80 | 9870464, 9755286, 10833489, 9526099
MAR01093 | 5,6-epoxytetraene + H2O + NADP+ <-> H+ + leukotriene A4 + NADPH + O2 | cytosol | 1.13.11.31, 1.13.11.34 | ALOX5 or ALOX12 | 10224163, 9870464, 11323741
MAR01080 | H2O + leukotriene A4 -> leukotriene B4 | cytosol | 3.3.2.6, 3.4.11.6 | LTA4H or RNPEP | 6490615, 2995393
MAR01100 | leukotriene B4 + NAD+ -> 12-keto-LTB4 + H+ + NADH | cytosol | 1.1.1.184 | DHRS4 or CBR1 or CBR3 | 9862787, 11368003, 9799565
MAR01107 | 12-keto-LTB4 + H+ + NADPH + O2 -> 12-oxo-20-hydroxy-LTB4 + H2O + NADP+ | cytosol | 1.14.13.30 | CYP4F11 or CYP4F22 or CYP4F2 or CYP4F8 or CYP4F3 | 9799565, 9862787, 11368003
MAR01109 | 12-oxo-20-hydroxy-LTB4 + H+ + NADPH + O2 -> 12-oxo-20-dihydroxy-LTB4 + H2O + NADP+ | cytosol | 1.14.13.30 | CYP4F11 or CYP4F22 or CYP4F2 or CYP4F8 or CYP4F3 | 9799565, 9862787, 11368003
MAR01111 | 12-oxo-20-dihydroxy-LTB4 + H+ + NADPH + O2 -> 12-oxo-20-trihydroxy-LTB4 + H2O + NADP+ | cytosol | 1.14.13.30 | CYP4F11 or CYP4F22 or CYP4F2 or CYP4F8 or CYP4F3 | 9799565, 9862787, 11368003
MAR01114 | 12-oxo-20-carboxy-LTB4 + H+ + H2O <-> 12-oxo-20-trihydroxy-LTB4 | cytosol | - | - | 9799565, 9862787, 11368003
MAR01113 | 12,20-dioxo-LTB4 + H2O <-> 12-oxo-20-dihydroxy-LTB4 | cytosol | - | - | 9799565, 9862787, 11368003
MAR01119 | 12-keto-LTB4 + GSH <-> 12-oxo-c-LTB3 | cytosol | 2.5.1.18 | MGST1 or GSTO2 or GSTP1 or MGST2 or GSTT2 or GSTZ1 or GSTT2B or GSTM1 or GSTM5 or GSTM3 or MGST3 or PTGES or GSTO1 or HPGDS or GSTM4 or GSTA4 or GSTA3 or GSTA5 or GSTK1 or GSTM2 or GSTA1 or GSTA2 | 8244977
MAR01123 | 10,11-dihydro-12R-hydroxy-LTC4 + NADP+ <-> 12-oxo-c-LTB3 + H+ + NADPH | cytosol | 1.1.1.184 | DHRS4 or CBR1 or CBR3 | 8244977
MAR01228 | 12-keto-LTB4 + H+ + NADH -> 10,11-dihydro-12-oxo-LTB4 + NAD+ | cytosol | 1.3.1.- | PTGR1 or HSD17B12 or TECRL | 9862787, 8244977 Closed in the default model.
MAR01231 | 10,11-dihydro-12-oxo-LTB4 + H+ + NADPH -> 10,11-dihydro-LTB4 + NADP+ | cytosol | 1.1.1.184 | DHRS4 or CBR1 or CBR3 | 9862787, 8244977 Closed in the default model.
MAR01234 | 10,11-dihydro-LTB4 + H+ + NADPH + O2 -> 20-OH-10,11-dihydro-LTB4 + H2O + NADP+ | cytosol | 1.14.13.30 | CYP4F11 or CYP4F22 or CYP4F2 or CYP4F8 or CYP4F3 | 9862787, 8244977 Closed in the default model.
MAR01236 | 20-OH-10,11-dihydro-LTB4 + H+ + NADPH + O2 -> 10,11-dihydro-20-dihydroxy-LTB4 + H2O + NADP+ | cytosol | 1.14.13.30 | CYP4F11 or CYP4F22 or CYP4F2 or CYP4F8 or CYP4F3 | 9862787, 8244977 Closed in the default model.
MAR01238 | 10,11-dihydro-20-dihydroxy-LTB4 + H+ + NADPH + O2 -> 10,11-dihydro-20-trihydroxy-LTB4 + H2O + NADP+ | cytosol | 1.14.13.30 | CYP4F11 or CYP4F22 or CYP4F2 or CYP4F8 or CYP4F3 | 9862787, 8244977 Closed in the default model.
MAR01241 | 10,11-dihydro-20-trihydroxy-LTB4 -> 20-COOH-10,11-dihydro-LTB4 + H+ + H2O | cytosol | - | - | - Closed in the default model.
MAR01244 | 20-COOH-10,11-dihydro-LTB4 + NADP+ -> 20-COOH-LTB4 + H+ + NADPH | cytosol | 1.1.1.184 | DHRS4 or CBR1 or CBR3 | 9862787, 8847485 Closed in the default model.
MAR01132 | 20-COOH-LTB4 + 2 H+ + NADH <-> 20-oxo-LTB4 + H2O + NAD+ | cytosol | 1.2.1.3 | ALDH3A2 or ALDH2 or ALDH1B1 or ALDH9A1 or ALDH7A1 | 9799565, 9862787, 11368003
MAR01129 | 20-OH-LTB4 + NAD+ <-> 20-oxo-LTB4 + H+ + NADH | cytosol | 1.1.1.1 | ADHFE1 or ADH6 or ADH1A or ADH7 or ADH1B or ADH5 or ADH4 or ADH1C | 9862787, 11368003, 9799565
MAR01248 | 20-COOH-LTB4 + ATP + CoA -> 20-CoA-20-oxo-LTB4 + AMP + PPi | cytosol | 6.2.1.3 | ACSL4 or ACSBG1 or ACSL3 or ACSBG2 or SLC27A2 or ACSL1 or ACSL6 or ACSL5 or MEIKIN | 9784915 Closed in the default model.
MAR01126 | H+ + leukotriene B4 + NADPH + O2 -> 20-OH-LTB4 + H2O + NADP+ | cytosol | 1.14.13.30 | CYP4F11 or CYP4F22 or CYP4F2 or CYP4F8 or CYP4F3 | -
MAR01137 | 20-OH-LTB4 + H+ + NADPH + O2 -> 20-dihydroxy-LTB4 + H2O + NADP+ | cytosol | 1.14.13.30 | CYP4F11 or CYP4F22 or CYP4F2 or CYP4F8 or CYP4F3 | 9799565, 9862787, 11368003
MAR01139 | 20-dihydroxy-LTB4 + H+ + NADPH + O2 -> 20-trihydroxy-LTB4 + H2O + NADP+ | cytosol | 1.14.13.30 | CYP4F11 or CYP4F22 or CYP4F2 or CYP4F8 or CYP4F3 | 9799565, 9862787, 11368003
MAR01081 | GSH + leukotriene A4 -> leukotriene C4 | cytosol | 4.4.1.20 | LTC4S | 8052639, 7937884
MAR04796 | H2O + leukotriene C4 -> glutamate + LTD4 | cytosol | 2.3.2.2 | GGT5 or GGT1 or GGTLC2 or GGT7 or GGT2P or GGT6 or GGTLC3 | 1968061 Closed in the default model.
MAR01092 | H2O + leukotriene A4 -> 12-epi-LTB4 | cytosol | - | - | -
MAR01096 | H+ + leukotriene A4 + NADPH + O2 -> 5,6-epoxytetraene + H2O + NADP+ | nucleus | 1.13.11.31, 1.13.11.34 | ALOX5 or ALOX12 | 10224163, 9870464, 11323741 Closed in the default model.
MAR01098 | 13,14-dihydro-15-oxo-lipoxin A4 + NADP+ <-> 15-oxo-lipoxin A4 + H+ + NADPH | cytosol | 1.1.1.- | HSD17B14 or HSD3B7 or DHRS2 or HTATIP2 or RDH10 or MDH1B or RDH12 or CBR4 or CTBP1 or RDH13 or BDH2 or HSD11B1L or SDR9C7 or SDR16C5 or HSD11B2 or SDR42E2 or SDR42E1 or WWOX or AKR1C1 or ADH5 or AKR1B10 or HSD17B11 or AKR1C4 or HSD17B8 or AKR1B15 or RDH14 | 10837478
MAR01097 | 15-oxo-lipoxin A4 + H+ + NADH <-> lipoxin A4 + NAD+ | cytosol | 1.1.1.141 | HPGD | -
MAR01099 | 13,14-dihydro-15-oxo-lipoxin A4 + H+ + NADPH <-> 13,14-dihydro-lipoxin A4 + NADP+ | cytosol | 1.1.1.141 | HPGD | -
MAR01101 | leukotriene B4 + NAD+ -> 12-keto-LTB4 + H+ + NADH | mitochondria | 1.1.1.184 | DHRS4 or CBR1 or CBR3 | 9862787, 11368003, 9799565 Closed in the default model.
MAR01120 | 12-keto-LTB4 + GSH <-> 12-oxo-c-LTB3 | mitochondria | 2.5.1.18 | MGST1 or GSTO2 or GSTP1 or MGST2 or GSTT2 or GSTZ1 or GSTT2B or GSTM1 or GSTM5 or GSTM3 or MGST3 or PTGES or GSTO1 or HPGDS or GSTM4 or GSTA4 or GSTA3 or GSTA5 or GSTK1 or GSTM2 or GSTA1 or GSTA2 | 8244977
MAR01124 | 10,11-dihydro-12R-hydroxy-LTC4 + NADP+ <-> 12-oxo-c-LTB3 + H+ + NADPH | mitochondria | 1.1.1.184 | DHRS4 or CBR1 or CBR3 | 8244977
MAR01229 | 12-keto-LTB4 + H+ + NADH -> 10,11-dihydro-12-oxo-LTB4 + NAD+ | mitochondria | 1.3.1.- | PTGR1 or HSD17B12 or TECRL | 9862787, 8244977 Closed in the default model.
MAR01232 | 10,11-dihydro-12-oxo-LTB4 + H+ + NADPH -> 10,11-dihydro-LTB4 + NADP+ | mitochondria | 1.1.1.184 | DHRS4 or CBR1 or CBR3 | 9862787, 8244977 Closed in the default model.
MAR01102 | leukotriene B4 + NADP+ -> 12-keto-LTB4 + H+ + NADPH | mitochondria | 1.1.1.184 | DHRS4 or CBR1 or CBR3 | 7929234, 1326548
MAR01103 | leukotriene B4 + NAD+ -> 12-keto-LTB4 + H+ + NADH | endoplasmic reticulum | 1.1.1.184 | DHRS4 or CBR1 or CBR3 | 9862787, 11368003, 9799565
MAR01108 | 12-keto-LTB4 + H+ + NADPH + O2 -> 12-oxo-20-hydroxy-LTB4 + H2O + NADP+ | endoplasmic reticulum | 1.14.13.30 | CYP4F11 or CYP4F22 or CYP4F2 or CYP4F8 or CYP4F3 | 9799565, 9862787, 11368003
MAR01110 | 12-oxo-20-hydroxy-LTB4 + H+ + NADPH + O2 -> 12-oxo-20-dihydroxy-LTB4 + H2O + NADP+ | endoplasmic reticulum | 1.14.13.30 | CYP4F11 or CYP4F22 or CYP4F2 or CYP4F8 or CYP4F3 | 9799565, 9862787, 11368003
MAR01112 | 12-oxo-20-dihydroxy-LTB4 + H+ + NADPH + O2 -> 12-oxo-20-trihydroxy-LTB4 + H2O + NADP+ | endoplasmic reticulum | 1.14.13.30 | CYP4F11 or CYP4F22 or CYP4F2 or CYP4F8 or CYP4F3 | 9799565, 9862787, 11368003
MAR01115 | 12-oxo-20-carboxy-LTB4 + H+ + H2O <-> 12-oxo-20-trihydroxy-LTB4 | endoplasmic reticulum | - | - | 9799565, 9862787, 11368003
MAR01121 | 12-keto-LTB4 + GSH <-> 12-oxo-c-LTB3 | endoplasmic reticulum | 2.5.1.18 | MGST1 or GSTO2 or GSTP1 or MGST2 or GSTT2 or GSTZ1 or GSTT2B or GSTM1 or GSTM5 or GSTM3 or MGST3 or PTGES or GSTO1 or HPGDS or GSTM4 or GSTA4 or GSTA3 or GSTA5 or GSTK1 or GSTM2 or GSTA1 or GSTA2 | 8244977
MAR01105 | leukotriene B4 + NADP+ -> 12-keto-LTB4 + H+ + NADPH | peroxisome | 1.1.1.184 | DHRS4 or CBR1 or CBR3 | 7929234, 1326548
MAR01122 | 12-keto-LTB4 + GSH <-> 12-oxo-c-LTB3 | peroxisome | 2.5.1.18 | MGST1 or GSTO2 or GSTP1 or MGST2 or GSTT2 or GSTZ1 or GSTT2B or GSTM1 or GSTM5 or GSTM3 or MGST3 or PTGES or GSTO1 or HPGDS or GSTM4 or GSTA4 or GSTA3 or GSTA5 or GSTK1 or GSTM2 or GSTA1 or GSTA2 | 8244977
MAR01125 | 10,11-dihydro-12R-hydroxy-LTC4 + NADP+ <-> 12-oxo-c-LTB3 + H+ + NADPH | peroxisome | 1.1.1.184 | DHRS4 or CBR1 or CBR3 | 8244977
MAR01230 | 12-keto-LTB4 + H+ + NADH -> 10,11-dihydro-12-oxo-LTB4 + NAD+ | peroxisome | 1.3.1.- | PTGR1 or HSD17B12 or TECRL | 9862787, 8244977
MAR01233 | 10,11-dihydro-12-oxo-LTB4 + H+ + NADPH -> 10,11-dihydro-LTB4 + NADP+ | peroxisome | 1.1.1.184 | DHRS4 or CBR1 or CBR3 | 9862787, 8244977 Closed in the default model.
MAR01282 | 10,11-dihydro-12-epi-LTB4 + NADP+ <-> 10,11-dihydro-12-oxo-LTB4 + H+ + NADPH | peroxisome | 1.1.1.184 | DHRS4 or CBR1 or CBR3 | -
MAR01106 | leukotriene B4 + NAD+ -> 12-keto-LTB4 + H+ + NADH | peroxisome | 1.1.1.184 | DHRS4 or CBR1 or CBR3 | 9862787, 11368003, 9799565 Closed in the default model.
MAR01116 | 12-oxo-10,11-dihydro-20-COOH-LTB4 + NADP+ <-> 12-oxo-20-carboxy-LTB4 + H+ + NADPH | cytosol | 1.1.1.184 | DHRS4 or CBR1 or CBR3 | 8244977, 9862787
MAR01117 | 12-oxo-10,11-dihydro-20-COOH-LTB4 + NADP+ <-> 12-oxo-20-carboxy-LTB4 + H+ + NADPH | endoplasmic reticulum | 1.1.1.184 | DHRS4 or CBR1 or CBR3 | 8244977, 9862787
MAR01127 | H+ + leukotriene B4 + NADPH + O2 -> 20-OH-LTB4 + H2O + NADP+ | mitochondria | 1.14.13.30 | CYP4F11 or CYP4F22 or CYP4F2 or CYP4F8 or CYP4F3 | -
MAR01130 | 20-OH-LTB4 + NAD+ <-> 20-oxo-LTB4 + H+ + NADH | mitochondria | 1.1.1.1 | ADHFE1 or ADH6 or ADH1A or ADH7 or ADH1B or ADH5 or ADH4 or ADH1C | 9862787, 11368003, 9799565
MAR01133 | 20-COOH-LTB4 + 2 H+ + NADH <-> 20-oxo-LTB4 + H2O + NAD+ | mitochondria | 1.2.1.3 | ALDH3A2 or ALDH2 or ALDH1B1 or ALDH9A1 or ALDH7A1 | 9799565, 9862787, 11368003
MAR01128 | H+ + leukotriene B4 + NADPH + O2 -> 20-OH-LTB4 + H2O + NADP+ | endoplasmic reticulum | 1.14.13.30 | CYP4F11 or CYP4F22 or CYP4F2 or CYP4F8 or CYP4F3 | - Closed in the default model.
MAR01131 | 20-OH-LTB4 + NAD+ -> 20-oxo-LTB4 + H+ + NADH | endoplasmic reticulum | 1.1.1.1 | ADHFE1 or ADH6 or ADH1A or ADH7 or ADH1B or ADH5 or ADH4 or ADH1C | 9862787, 11368003, 9799565 Closed in the default model.
MAR01138 | 20-OH-LTB4 + H+ + NADPH + O2 -> 20-dihydroxy-LTB4 + H2O + NADP+ | endoplasmic reticulum | 1.14.13.30 | CYP4F11 or CYP4F22 or CYP4F2 or CYP4F8 or CYP4F3 | 9799565, 9862787, 11368003 Closed in the default model.
MAR01136 | 20-dihydroxy-LTB4 -> 20-oxo-LTB4 + H2O | endoplasmic reticulum | - | - | 9799565, 9862787, 11368003 Closed in the default model.
MAR01140 | 20-dihydroxy-LTB4 + H+ + NADPH + O2 -> 20-trihydroxy-LTB4 + H2O + NADP+ | endoplasmic reticulum | 1.14.13.30 | CYP4F11 or CYP4F22 or CYP4F2 or CYP4F8 or CYP4F3 | 9799565, 9862787, 11368003 Closed in the default model.
MAR01134 | 20-COOH-LTB4 + 2 H+ + NADH -> 20-oxo-LTB4 + H2O + NAD+ | endoplasmic reticulum | 1.2.1.3 | ALDH3A2 or ALDH2 or ALDH1B1 or ALDH9A1 or ALDH7A1 | 9799565, 9862787, 11368003 Closed in the default model.
MAR01142 | 20-COOH-LTB4 + H+ + H2O -> 20-trihydroxy-LTB4 | endoplasmic reticulum | - | - | 9799565, 9862787, 11368003 Closed in the default model.
MAR01146 | 5-oxo-6-trans-LTB4 + H+ + NADPH <-> 6-trans-LTB4 + NADP+ | cytosol | 1.1.1.184 | DHRS4 or CBR1 or CBR3 | 9694844
MAR01147 | 5-oxo-6-trans-LTB4 + H+ + NADPH <-> 6-trans-LTB4 + NADP+ | mitochondria | 1.1.1.184 | DHRS4 or CBR1 or CBR3 | 9694844
MAR01148 | 5-oxo-6-trans-LTB4 + H+ + NADPH <-> 6-trans-LTB4 + NADP+ | peroxisome | 1.1.1.184 | DHRS4 or CBR1 or CBR3 | 9694844
MAR01149 | 5-oxo-6-trans-LTB4 + H+ + NADPH <-> 6,7-dihydro-5-oxo-LTB4 + NADP+ | cytosol | - | CYP3A43 or CYP2D6 or CYP3A5 or CYP2C18 or CYP2E1 or CYP2J2 or CYP19A1 or CYP1B1 or CYP2C9 or CYP2C8 or CYP1A1 or CYP1A2 or CYP4B1 or CYP2U1 or CYP3A4 or CYP3A7 or CYP2S1 or CYP4F11 or CYP4Z1 or CYP4F12 or CYP4X1 or CYP4F8 or CYP2B6 or CYP2F1 or CYP2A13 or CYP2A7 or CYP2A6 or CYP3A7-CYP3A51P | -
MAR01153 | 6,7-dihydro-5-oxo-LTB4 + H+ + NADPH <-> 6,7-dihydro-LTB4 + NADP+ | cytosol | 1.14.14.1 | CYP3A43 or CYP2D6 or CYP3A5 or CYP2C18 or CYP2E1 or CYP2J2 or CYP19A1 or CYP1B1 or CYP2C9 or CYP2C8 or CYP1A1 or CYP1A2 or CYP4B1 or CYP2U1 or CYP3A4 or CYP3A7 or CYP2C19 or CYP2S1 or CYP4F11 or CYP4Z1 or CYP4F12 or CYP4X1 or CYP4F8 or CYP2B6 or CYP2F1 or CYP2A13 or CYP2A7 or CYP2A6 or CYP3A7-CYP3A51P | 9694844
MAR01157 | 5-oxo-12(R)-hydroxy-eicosa-(8E,10E,14Z)-trienoyl-CoA + AMP + PPi <-> 6,7-dihydro-5-oxo-LTB4 + ATP + CoA | cytosol | 6.2.1.3 | ACSL4 or ACSBG1 or ACSL3 or ACSBG2 or SLC27A2 or ACSL1 or ACSL6 or ACSL5 or MEIKIN | 9784915
MAR01150 | 5-oxo-6-trans-LTB4 + H+ + NADPH <-> 6,7-dihydro-5-oxo-LTB4 + NADP+ | mitochondria | - | CYP3A43 or CYP2D6 or CYP3A5 or CYP2C18 or CYP2E1 or CYP2J2 or CYP19A1 or CYP1B1 or CYP2C9 or CYP2C8 or CYP1A1 or CYP1A2 or CYP4B1 or CYP2U1 or CYP3A4 or CYP3A7 or CYP2S1 or CYP4F11 or CYP4Z1 or CYP4F12 or CYP4X1 or CYP4F8 or CYP2B6 or CYP2F1 or CYP2A13 or CYP2A7 or CYP2A6 or CYP3A7-CYP3A51P | -
MAR01154 | 6,7-dihydro-5-oxo-LTB4 + H+ + NADPH <-> 6,7-dihydro-LTB4 + NADP+ | mitochondria | 1.14.14.1 | CYP3A43 or CYP2D6 or CYP3A5 or CYP2C18 or CYP2E1 or CYP2J2 or CYP19A1 or CYP1B1 or CYP2C9 or CYP2C8 or CYP1A1 or CYP1A2 or CYP4B1 or CYP2U1 or CYP3A4 or CYP3A7 or CYP2C19 or CYP2S1 or CYP4F11 or CYP4Z1 or CYP4F12 or CYP4X1 or CYP4F8 or CYP2B6 or CYP2F1 or CYP2A13 or CYP2A7 or CYP2A6 or CYP3A7-CYP3A51P | 9694844
MAR01151 | 5-oxo-6-trans-LTB4 + H+ + NADPH <-> 6,7-dihydro-5-oxo-LTB4 + NADP+ | endoplasmic reticulum | - | CYP3A43 or CYP2D6 or CYP3A5 or CYP2C18 or CYP2E1 or CYP2J2 or CYP19A1 or CYP1B1 or CYP2C9 or CYP2C8 or CYP1A1 or CYP1A2 or CYP4B1 or CYP2U1 or CYP3A4 or CYP3A7 or CYP2S1 or CYP4F11 or CYP4Z1 or CYP4F12 or CYP4X1 or CYP4F8 or CYP2B6 or CYP2F1 or CYP2A13 or CYP2A7 or CYP2A6 or CYP3A7-CYP3A51P | -
MAR01155 | 6,7-dihydro-5-oxo-LTB4 + H+ + NADPH <-> 6,7-dihydro-LTB4 + NADP+ | endoplasmic reticulum | 1.14.14.1 | CYP3A43 or CYP2D6 or CYP3A5 or CYP2C18 or CYP2E1 or CYP2J2 or CYP19A1 or CYP1B1 or CYP2C9 or CYP2C8 or CYP1A1 or CYP1A2 or CYP4B1 or CYP2U1 or CYP3A4 or CYP3A7 or CYP2C19 or CYP2S1 or CYP4F11 or CYP4Z1 or CYP4F12 or CYP4X1 or CYP4F8 or CYP2B6 or CYP2F1 or CYP2A13 or CYP2A7 or CYP2A6 or CYP3A7-CYP3A51P | 9694844
MAR01152 | 5-oxo-6-trans-LTB4 + H+ + NADPH <-> 6,7-dihydro-5-oxo-LTB4 + NADP+ | peroxisome | - | CYP3A43 or CYP2D6 or CYP3A5 or CYP2C18 or CYP2E1 or CYP2J2 or CYP19A1 or CYP1B1 or CYP2C9 or CYP2C8 or CYP1A1 or CYP1A2 or CYP4B1 or CYP2U1 or CYP3A4 or CYP3A7 or CYP2S1 or CYP4F11 or CYP4Z1 or CYP4F12 or CYP4X1 or CYP4F8 or CYP2B6 or CYP2F1 or CYP2A13 or CYP2A7 or CYP2A6 or CYP3A7-CYP3A51P | -
MAR01156 | 6,7-dihydro-5-oxo-LTB4 + H+ + NADPH <-> 6,7-dihydro-LTB4 + NADP+ | peroxisome | 1.14.14.1 | CYP3A43 or CYP2D6 or CYP3A5 or CYP2C18 or CYP2E1 or CYP2J2 or CYP19A1 or CYP1B1 or CYP2C9 or CYP2C8 or CYP1A1 or CYP1A2 or CYP4B1 or CYP2U1 or CYP3A4 or CYP3A7 or CYP2C19 or CYP2S1 or CYP4F11 or CYP4Z1 or CYP4F12 or CYP4X1 or CYP4F8 or CYP2B6 or CYP2F1 or CYP2A13 or CYP2A7 or CYP2A6 or CYP3A7-CYP3A51P | 9694844
MAR01158 | 5-oxo-12(R)-hydroxy-eicosa-(8E,10E,14Z)-trienoyl-CoA + AMP + PPi -> 6,7-dihydro-5-oxo-LTB4 + ATP + CoA | mitochondria | 6.2.1.3 | ACSL4 or ACSBG1 or ACSL3 or ACSBG2 or SLC27A2 or ACSL1 or ACSL6 or ACSL5 or MEIKIN | 9784915 Closed in the default model.
MAR01159 | 5-oxo-12(R)-hydroxy-eicosa-(8E,10E,14Z)-trienoyl-CoA + AMP + PPi -> 6,7-dihydro-5-oxo-LTB4 + ATP + CoA | endoplasmic reticulum | 6.2.1.3 | ACSL4 or ACSBG1 or ACSL3 or ACSBG2 or SLC27A2 or ACSL1 or ACSL6 or ACSL5 or MEIKIN | 9784915 Closed in the default model.
MAR01160 | 5-oxo-12(R)-hydroxy-eicosa-(8E,10E,14Z)-trienoyl-CoA + AMP + PPi -> 6,7-dihydro-5-oxo-LTB4 + ATP + CoA | peroxisome | 6.2.1.3 | ACSL4 or ACSBG1 or ACSL3 or ACSBG2 or SLC27A2 or ACSL1 or ACSL6 or ACSL5 or MEIKIN | 9784915 Closed in the default model.
MAR01161 | 5-oxo-12(R)-hydroxy-eicosa-(8E,10E,14Z)-trienoyl-CoA + O2 -> 5-oxo-12(R)-hydroxy-eicosa-(2E,8E,10E,14Z)-tetraenoyl-CoA + H2O2 | mitochondria | 1.3.3.6 | ACOX3 or ACOX1 | 7649996
MAR01163 | 5-oxo-12(R)-hydroxy-eicosa-(2E,8E,10E,14Z)-tetraenoyl-CoA + H2O -> 3(S),12(R)-dihydroxy-5-oxo-eicosa-(8E,10E,14Z)-trienoyl-CoA | mitochondria | 4.2.1.17 | HADHA and EHHADH and ECHS1 | 7649996
MAR01165 | 3(S),12(R)-dihydroxy-5-oxo-eicosa-(8E,10E,14Z)-trienoyl-CoA + NAD+ -> 3,5-dioxo-12(R)-hydroxy-eicosa-(8E,10E,14Z)-trienoyl-CoA + H+ + NADH | mitochondria | 1.1.1.35, 1.1.1.211 | HSD17B10 and HADHA and HADH | 7649996
MAR01167 | 3,5-dioxo-12(R)-hydroxy-eicosa-(8E,10E,14Z)-trienoyl-CoA + CoA -> 3-oxo-10(R)-hydroxy-octadeca-(6E,8E,12Z)-trienoyl-CoA + acetyl-CoA | mitochondria | 2.3.1.16, 1.1.1.211 | HADHA and HADHB and ACAA2 | 7649996
MAR01170 | 3-oxo-10(R)-hydroxy-octadeca-(6E,8E,12Z)-trienoyl-CoA + H2O -> 3-oxo-10(R)-hydroxy-octadeca-(6E,8E,12Z)-trienoate + CoA + H+ | mitochondria | 3.1.2.2 | ACOT7 or ACOT2 or BAAT or ACOT4 or ACOT1 or ACOT6 | 11673457
MAR01162 | 5-oxo-12(R)-hydroxy-eicosa-(8E,10E,14Z)-trienoyl-CoA + O2 -> 5-oxo-12(R)-hydroxy-eicosa-(2E,8E,10E,14Z)-tetraenoyl-CoA + H2O2 | peroxisome | 1.3.3.6 | ACOX3 or ACOX1 | 7649996
MAR01164 | 5-oxo-12(R)-hydroxy-eicosa-(2E,8E,10E,14Z)-tetraenoyl-CoA + H2O -> 3(S),12(R)-dihydroxy-5-oxo-eicosa-(8E,10E,14Z)-trienoyl-CoA | peroxisome | 4.2.1.17 | HADHA and EHHADH and ECI1 and ECI2 | 7649996
MAR01166 | 3(S),12(R)-dihydroxy-5-oxo-eicosa-(8E,10E,14Z)-trienoyl-CoA + NAD+ -> 3,5-dioxo-12(R)-hydroxy-eicosa-(8E,10E,14Z)-trienoyl-CoA + H+ + NADH | peroxisome | 1.1.1.35, 1.1.1.211 | ACAA1 and EHHADH and HSD17B4 | 7649996
MAR01168 | 3,5-dioxo-12(R)-hydroxy-eicosa-(8E,10E,14Z)-trienoyl-CoA + CoA -> 3-oxo-10(R)-hydroxy-octadeca-(6E,8E,12Z)-trienoyl-CoA + acetyl-CoA | peroxisome | 2.3.1.16 | ACAA1 and MYO5B | 7649996
MAR01171 | 3-oxo-10(R)-hydroxy-octadeca-(6E,8E,12Z)-trienoyl-CoA + H2O -> 3-oxo-10(R)-hydroxy-octadeca-(6E,8E,12Z)-trienoate + CoA + H+ | peroxisome | 3.1.2.2 | ACOT7 or ACOT2 or BAAT or ACOT4 or ACOT1 or ACOT6 | 11673457
MAR01186 | 5-oxo-(6E)-12-epi-LTB4 <-> 5-oxo-12-HETE | cytosol | - | - | 1326548, 7929234
MAR01190 | 5-oxo-(6E)-12-epi-LTB4 + H+ + NADPH <-> 6-trans-12-epi-LTB4 + NADP+ | cytosol | 1.1.1.184 | DHRS4 or CBR1 or CBR3 | 9694844
MAR01191 | 5-oxo-(6E)-12-epi-LTB4 + H+ + NADPH <-> 6-trans-12-epi-LTB4 + NADP+ | mitochondria | 1.1.1.184 | DHRS4 or CBR1 or CBR3 | 9694844
MAR01192 | 5-oxo-(6E)-12-epi-LTB4 + H+ + NADPH <-> 6-trans-12-epi-LTB4 + NADP+ | peroxisome | 1.1.1.184 | DHRS4 or CBR1 or CBR3 | 9694844
MAR01193 | 5-oxo-(6E)-12-epi-LTB4 + H+ + NADPH <-> 6,7-dihydro-5-oxo-12-epi-LTB4 + NADP+ | cytosol | 1.14.14.1 | CYP3A43 or CYP2D6 or CYP3A5 or CYP2C18 or CYP2E1 or CYP2J2 or CYP19A1 or CYP1B1 or CYP2C9 or CYP2C8 or CYP1A1 or CYP1A2 or CYP4B1 or CYP2U1 or CYP3A4 or CYP3A7 or CYP2C19 or CYP2S1 or CYP4F11 or CYP4Z1 or CYP4F12 or CYP4X1 or CYP4F8 or CYP2B6 or CYP2F1 or CYP2A13 or CYP2A7 or CYP2A6 or CYP3A7-CYP3A51P | 9694844
MAR01197 | 6,7-dihydro-12-epi-LTB4 + NADP+ <-> 6,7-dihydro-5-oxo-12-epi-LTB4 + H+ + NADPH | cytosol | - | - | -
MAR01200 | 5-oxo-12(S)-hydroxy-eicosa-(8E,10E,14Z)-trienoyl-CoA + AMP + PPi <-> 6,7-dihydro-5-oxo-12-epi-LTB4 + ATP + CoA | cytosol | 6.2.1.3 | ACSL4 or ACSBG1 or ACSL3 or ACSBG2 or SLC27A2 or ACSL1 or ACSL6 or ACSL5 or MEIKIN | 9784915
MAR01194 | 5-oxo-(6E)-12-epi-LTB4 + H+ + NADPH <-> 6,7-dihydro-5-oxo-12-epi-LTB4 + NADP+ | mitochondria | 1.14.14.1 | CYP3A43 or CYP2D6 or CYP3A5 or CYP2C18 or CYP2E1 or CYP2J2 or CYP19A1 or CYP1B1 or CYP2C9 or CYP2C8 or CYP1A1 or CYP1A2 or CYP4B1 or CYP2U1 or CYP3A4 or CYP3A7 or CYP2C19 or CYP2S1 or CYP4F11 or CYP4Z1 or CYP4F12 or CYP4X1 or CYP4F8 or CYP2B6 or CYP2F1 or CYP2A13 or CYP2A7 or CYP2A6 or CYP3A7-CYP3A51P | 9694844
MAR01198 | 6,7-dihydro-12-epi-LTB4 + NADP+ <-> 6,7-dihydro-5-oxo-12-epi-LTB4 + H+ + NADPH | mitochondria | - | - | -
MAR01201 | 5-oxo-12(S)-hydroxy-eicosa-(8E,10E,14Z)-trienoyl-CoA + AMP + PPi <-> 6,7-dihydro-5-oxo-12-epi-LTB4 + ATP + CoA | mitochondria | 6.2.1.3 | ACSL4 or ACSBG1 or ACSL3 or ACSBG2 or SLC27A2 or ACSL1 or ACSL6 or ACSL5 or MEIKIN | 9784915
MAR01195 | 5-oxo-(6E)-12-epi-LTB4 + H+ + NADPH <-> 6,7-dihydro-5-oxo-12-epi-LTB4 + NADP+ | endoplasmic reticulum | 1.14.14.1 | CYP3A43 or CYP2D6 or CYP3A5 or CYP2C18 or CYP2E1 or CYP2J2 or CYP19A1 or CYP1B1 or CYP2C9 or CYP2C8 or CYP1A1 or CYP1A2 or CYP4B1 or CYP2U1 or CYP3A4 or CYP3A7 or CYP2C19 or CYP2S1 or CYP4F11 or CYP4Z1 or CYP4F12 or CYP4X1 or CYP4F8 or CYP2B6 or CYP2F1 or CYP2A13 or CYP2A7 or CYP2A6 or CYP3A7-CYP3A51P | 9694844
MAR01202 | 5-oxo-12(S)-hydroxy-eicosa-(8E,10E,14Z)-trienoyl-CoA + AMP + PPi <-> 6,7-dihydro-5-oxo-12-epi-LTB4 + ATP + CoA | endoplasmic reticulum | 6.2.1.3 | ACSL4 or ACSBG1 or ACSL3 or ACSBG2 or SLC27A2 or ACSL1 or ACSL6 or ACSL5 or MEIKIN | 9784915
MAR01196 | 5-oxo-(6E)-12-epi-LTB4 + H+ + NADPH <-> 6,7-dihydro-5-oxo-12-epi-LTB4 + NADP+ | peroxisome | 1.14.14.1 | CYP3A43 or CYP2D6 or CYP3A5 or CYP2C18 or CYP2E1 or CYP2J2 or CYP19A1 or CYP1B1 or CYP2C9 or CYP2C8 or CYP1A1 or CYP1A2 or CYP4B1 or CYP2U1 or CYP3A4 or CYP3A7 or CYP2C19 or CYP2S1 or CYP4F11 or CYP4Z1 or CYP4F12 or CYP4X1 or CYP4F8 or CYP2B6 or CYP2F1 or CYP2A13 or CYP2A7 or CYP2A6 or CYP3A7-CYP3A51P | 9694844
MAR01199 | 6,7-dihydro-12-epi-LTB4 + NADP+ <-> 6,7-dihydro-5-oxo-12-epi-LTB4 + H+ + NADPH | peroxisome | - | - | -
MAR01203 | 5-oxo-12(S)-hydroxy-eicosa-(8E,10E,14Z)-trienoyl-CoA + AMP + PPi <-> 6,7-dihydro-5-oxo-12-epi-LTB4 + ATP + CoA | peroxisome | 6.2.1.3 | ACSL4 or ACSBG1 or ACSL3 or ACSBG2 or SLC27A2 or ACSL1 or ACSL6 or ACSL5 or MEIKIN | 9784915
MAR01204 | 5-oxo-12(S)-hydroxy-eicosa-(8E,10E,14Z)-trienoyl-CoA + O2 -> 5-oxo-12(S)-hydroxy-eicosa-(2E,8E,10E,14Z)-tetraenoyl-CoA + H2O2 | mitochondria | 1.3.3.6 | ACOX3 or ACOX1 | 7649996
MAR01206 | 5-oxo-12(S)-hydroxy-eicosa-(2E,8E,10E,14Z)-tetraenoyl-CoA + H2O -> 3(S),12(S)-dihydroxy-5-oxo-eicosa-(8E,10E,14Z)-trienoyl-CoA | mitochondria | 4.2.1.17 | HADHA and EHHADH and ECHS1 | 7649996
MAR01208 | 3(S),12(S)-dihydroxy-5-oxo-eicosa-(8E,10E,14Z)-trienoyl-CoA + NAD+ -> 3,5-dioxo-12(S)-hydroxy-eicosa-(8E,10E,14Z)-trienoyl-CoA + H+ + NADH | mitochondria | 1.1.1.35, 1.1.1.211 | HSD17B10 and HADHA and HADH | 7649996
MAR01210 | 3,5-dioxo-12(S)-hydroxy-eicosa-(8E,10E,14Z)-trienoyl-CoA + CoA -> 3-oxo-10(S)-hydroxy-octadeca-(6E,8E,12Z)-trienoyl-CoA + acetyl-CoA | mitochondria | 2.3.1.16, 1.1.1.211 | HADHA and HADHB and ACAA2 | 7649996
MAR01212 | 3-oxo-10(S)-hydroxy-octadeca-(6E,8E,12Z)-trienoyl-CoA + H2O -> 3-oxo-10(S)-hydroxy-octadeca-(6E,8E,12Z)-trienoate + CoA + H+ | mitochondria | 3.1.2.2 | ACOT7 or ACOT2 or BAAT or ACOT4 or ACOT1 or ACOT6 | 11673457
MAR01205 | 5-oxo-12(S)-hydroxy-eicosa-(8E,10E,14Z)-trienoyl-CoA + O2 -> 5-oxo-12(S)-hydroxy-eicosa-(2E,8E,10E,14Z)-tetraenoyl-CoA + H2O2 | peroxisome | 1.3.3.6 | ACOX3 or ACOX1 | 7649996
MAR01207 | 5-oxo-12(S)-hydroxy-eicosa-(2E,8E,10E,14Z)-tetraenoyl-CoA + H2O -> 3(S),12(S)-dihydroxy-5-oxo-eicosa-(8E,10E,14Z)-trienoyl-CoA | peroxisome | 4.2.1.17 | HADHA and EHHADH and ECI1 and ECI2 | 7649996
MAR01209 | 3(S),12(S)-dihydroxy-5-oxo-eicosa-(8E,10E,14Z)-trienoyl-CoA + NAD+ -> 3,5-dioxo-12(S)-hydroxy-eicosa-(8E,10E,14Z)-trienoyl-CoA + H+ + NADH | peroxisome | 1.1.1.35, 1.1.1.211 | ACAA1 and EHHADH and HSD17B4 | 7649996
MAR01211 | 3,5-dioxo-12(S)-hydroxy-eicosa-(8E,10E,14Z)-trienoyl-CoA + CoA -> 3-oxo-10(S)-hydroxy-octadeca-(6E,8E,12Z)-trienoyl-CoA + acetyl-CoA | peroxisome | 2.3.1.16 | ACAA1 and MYO5B | 7649996
MAR01213 | 3-oxo-10(S)-hydroxy-octadeca-(6E,8E,12Z)-trienoyl-CoA + H2O -> 3-oxo-10(S)-hydroxy-octadeca-(6E,8E,12Z)-trienoate + CoA + H+ | peroxisome | 3.1.2.2 | ACOT7 or ACOT2 or BAAT or ACOT4 or ACOT1 or ACOT6 | 11673457
MAR01245 | 20-COOH-10,11-dihydro-LTB4 + NADP+ -> 20-COOH-LTB4 + H+ + NADPH | mitochondria | 1.1.1.184 | DHRS4 or CBR1 or CBR3 | 9862787, 8847485 Closed in the default model.
MAR01247 | 20-COOH-LTB4 + CoA + FAD + H2O + NAD+ -> 18-COOH-LTB4 + acetyl-CoA + FADH2 + H+ + NADH | mitochondria | - | - | -
MAR01249 | 20-COOH-LTB4 + ATP + CoA <-> 20-CoA-20-oxo-LTB4 + AMP + PPi | mitochondria | 6.2.1.3 | ACSL4 or ACSBG1 or ACSL3 or ACSBG2 or SLC27A2 or ACSL1 or ACSL6 or ACSL5 or MEIKIN | 9784915
MAR01253 | 20-CoA-20-oxo-LTB4 + O2 -> (18E)-20-oxo-20-CoA-LTB4 + H2O2 | mitochondria | 1.3.3.6 | ACOX3 or ACOX1 | 12054595
MAR01255 | (18E)-20-oxo-20-CoA-LTB4 + H2O -> 20-CoA-20-oxo-18r-hydroxy-LTB4 | mitochondria | 4.2.1.17 | HADHA and EHHADH and ECHS1 | 12054595
MAR01257 | 20-CoA-20-oxo-18r-hydroxy-LTB4 + NAD+ -> 18,20-dioxo-20-CoA-LTB4 + H+ + NADH | mitochondria | 1.1.1.35, 1.1.1.211 | HSD17B10 and HADHA and HADH | 12054595
MAR01259 | 18,20-dioxo-20-CoA-LTB4 + CoA -> 18-CoA-18-oxo-dinor-LTB4 + acetyl-CoA | mitochondria | 2.3.1.16, 1.1.1.211 | HADHA and HADHB and ACAA2 | 12054595
MAR01261 | 18-CoA-18-oxo-dinor-LTB4 + H2O -> CoA + H+ + omega-carboxy-trinor-LTB4 | mitochondria | 3.1.2.2 | ACOT7 or ACOT2 or BAAT or ACOT4 or ACOT1 or ACOT6 | 11673457
MAR01246 | 20-COOH-10,11-dihydro-LTB4 + NADP+ -> 20-COOH-LTB4 + H+ + NADPH | peroxisome | 1.1.1.184 | DHRS4 or CBR1 or CBR3 | 9862787, 8847485 Closed in the default model.
MAR01251 | 20-COOH-LTB4 + ATP + CoA <-> 20-CoA-20-oxo-LTB4 + AMP + PPi | peroxisome | 6.2.1.3 | ACSL4 or ACSBG1 or ACSL3 or ACSBG2 or SLC27A2 or ACSL1 or ACSL6 or ACSL5 or MEIKIN | 9784915
MAR01254 | 20-CoA-20-oxo-LTB4 + O2 -> (18E)-20-oxo-20-CoA-LTB4 + H2O2 | peroxisome | 1.3.3.6 | ACOX3 or ACOX1 | 12054595
MAR01256 | (18E)-20-oxo-20-CoA-LTB4 + H2O -> 20-CoA-20-oxo-18r-hydroxy-LTB4 | peroxisome | 4.2.1.17 | HADHA and EHHADH and ECI1 and ECI2 | 12054595
MAR01258 | 20-CoA-20-oxo-18r-hydroxy-LTB4 + NAD+ -> 18,20-dioxo-20-CoA-LTB4 + H+ + NADH | peroxisome | 1.1.1.35, 1.1.1.211 | ACAA1 and EHHADH and HSD17B4 | 12054595
MAR01260 | 18,20-dioxo-20-CoA-LTB4 + CoA -> 18-CoA-18-oxo-dinor-LTB4 + acetyl-CoA | peroxisome | 2.3.1.16 | ACAA1 and MYO5B | 12054595
MAR01262 | 18-CoA-18-oxo-dinor-LTB4 + H2O -> CoA + H+ + omega-carboxy-trinor-LTB4 | peroxisome | 3.1.2.2 | ACOT7 or ACOT2 or BAAT or ACOT4 or ACOT1 or ACOT6 | 11673457
MAR01250 | 20-COOH-LTB4 + ATP + CoA -> 20-CoA-20-oxo-LTB4 + AMP + PPi | endoplasmic reticulum | 6.2.1.3 | ACSL4 or ACSBG1 or ACSL3 or ACSBG2 or SLC27A2 or ACSL1 or ACSL6 or ACSL5 or MEIKIN | 9784915 Closed in the default model.
MAR01263 | 10,11-dihydro-LTB4-CoA + AMP + PPi -> 10,11-dihydro-LTB4 + ATP + CoA | cytosol | 6.2.1.3 | ACSL4 or ACSBG1 or ACSL3 or ACSBG2 or SLC27A2 or ACSL1 or ACSL6 or ACSL5 or MEIKIN | 9784915 Closed in the default model.
MAR01264 | 10,11-dihydro-LTB4-CoA + AMP + PPi -> 10,11-dihydro-LTB4 + ATP + CoA | mitochondria | 6.2.1.3 | ACSL4 or ACSBG1 or ACSL3 or ACSBG2 or SLC27A2 or ACSL1 or ACSL6 or ACSL5 or MEIKIN | 9784915 Closed in the default model.
MAR01265 | 10,11-dihydro-LTB4-CoA + AMP + PPi -> 10,11-dihydro-LTB4 + ATP + CoA | endoplasmic reticulum | 6.2.1.3 | ACSL4 or ACSBG1 or ACSL3 or ACSBG2 or SLC27A2 or ACSL1 or ACSL6 or ACSL5 or MEIKIN | 9784915 Closed in the default model.
MAR01235 | 10,11-dihydro-LTB4 + H+ + NADPH + O2 -> 20-OH-10,11-dihydro-LTB4 + H2O + NADP+ | endoplasmic reticulum | 1.14.13.30 | CYP4F11 or CYP4F22 or CYP4F2 or CYP4F8 or CYP4F3 | 9862787, 8244977 Closed in the default model.
MAR01237 | 20-OH-10,11-dihydro-LTB4 + H+ + NADPH + O2 -> 10,11-dihydro-20-dihydroxy-LTB4 + H2O + NADP+ | endoplasmic reticulum | 1.14.13.30 | CYP4F11 or CYP4F22 or CYP4F2 or CYP4F8 or CYP4F3 | 9862787, 8244977 Closed in the default model.
MAR01239 | 10,11-dihydro-20-dihydroxy-LTB4 + H+ + NADPH + O2 -> 10,11-dihydro-20-trihydroxy-LTB4 + H2O + NADP+ | endoplasmic reticulum | 1.14.13.30 | CYP4F11 or CYP4F22 or CYP4F2 or CYP4F8 or CYP4F3 | 9862787, 8244977 Closed in the default model.
MAR01266 | 10,11-dihydro-LTB4-CoA + AMP + PPi -> 10,11-dihydro-LTB4 + ATP + CoA | peroxisome | 6.2.1.3 | ACSL4 or ACSBG1 or ACSL3 or ACSBG2 or SLC27A2 or ACSL1 or ACSL6 or ACSL5 or MEIKIN | 9784915 Closed in the default model.
MAR01270 | 10,11-dihydro-LTB4-CoA + O2 -> 5(S),12(R)-dihydroxy-eicosa-2,8-trans-6,14-cis-tetraenoyl-CoA + H2O2 | mitochondria | 1.3.3.6 | ACOX3 or ACOX1 | 11368003, 9862787
MAR01272 | 5(S),12(R)-dihydroxy-eicosa-2,8-trans-6,14-cis-tetraenoyl-CoA + H2O -> 3(S),5(S),12(R)-trihydroxy-eicosa-8-trans-6,14-cis-trienoyl-CoA | mitochondria | 4.2.1.17 | HADHA and EHHADH and ECHS1 | 11368003, 9862787
MAR01274 | 3(S),5(S),12(R)-trihydroxy-eicosa-8-trans-6,14-cis-trienoyl-CoA + NAD+ -> 3-oxo-5(S),12(R)-dihydroxy-eicosa-8-trans-6,14-cis-trienoyl-CoA + H+ + NADH | mitochondria | 1.1.1.35, 1.1.1.211 | HSD17B10 and HADHA and HADH | 11368003, 9862787
MAR01276 | 3-oxo-5(S),12(R)-dihydroxy-eicosa-8-trans-6,14-cis-trienoyl-CoA + CoA -> 3(S),10(R)-OH-octadeca-6-trans-4,12-cis-trienoyl-CoA + acetyl-CoA | mitochondria | 2.3.1.16, 1.1.1.211 | HADHA and HADHB and ACAA2 | 9862787, 11368003
MAR01278 | 3(S),10(R)-OH-octadeca-6-trans-4,12-cis-trienoyl-CoA + H2O -> 3(S),10(R)-OH-octadeca-6-trans-4,12-cis-trienoate + CoA + H+ | mitochondria | 3.1.2.2 | ACOT7 or ACOT2 or BAAT or ACOT4 or ACOT1 or ACOT6 | 11673457
MAR01271 | 10,11-dihydro-LTB4-CoA + O2 -> 5(S),12(R)-dihydroxy-eicosa-2,8-trans-6,14-cis-tetraenoyl-CoA + H2O2 | peroxisome | 1.3.3.6 | ACOX3 or ACOX1 | 11368003, 9862787
MAR01273 | 5(S),12(R)-dihydroxy-eicosa-2,8-trans-6,14-cis-tetraenoyl-CoA + H2O -> 3(S),5(S),12(R)-trihydroxy-eicosa-8-trans-6,14-cis-trienoyl-CoA | peroxisome | 4.2.1.17 | HADHA and EHHADH and ECI1 and ECI2 | 11368003, 9862787
MAR01275 | 3(S),5(S),12(R)-trihydroxy-eicosa-8-trans-6,14-cis-trienoyl-CoA + NAD+ -> 3-oxo-5(S),12(R)-dihydroxy-eicosa-8-trans-6,14-cis-trienoyl-CoA + H+ + NADH | peroxisome | 1.1.1.35, 1.1.1.211 | ACAA1 and EHHADH and HSD17B4 | 11368003, 9862787
MAR01277 | 3-oxo-5(S),12(R)-dihydroxy-eicosa-8-trans-6,14-cis-trienoyl-CoA + CoA -> 3(S),10(R)-OH-octadeca-6-trans-4,12-cis-trienoyl-CoA + acetyl-CoA | peroxisome | 2.3.1.16 | ACAA1 and MYO5B | 9862787, 11368003
MAR01279 | 3(S),10(R)-OH-octadeca-6-trans-4,12-cis-trienoyl-CoA + H2O -> 3(S),10(R)-OH-octadeca-6-trans-4,12-cis-trienoate + CoA + H+ | peroxisome | 3.1.2.2 | ACOT7 or ACOT2 or BAAT or ACOT4 or ACOT1 or ACOT6 | 11673457
MAR01280 | 10,11-dihydro-12-epi-LTB4 + NADP+ -> 10,11-dihydro-12-oxo-LTB4 + H+ + NADPH | cytosol | 1.1.1.184 | DHRS4 or CBR1 or CBR3 | - Closed in the default model.
MAR01281 | 10,11-dihydro-12-epi-LTB4 + NADP+ -> 10,11-dihydro-12-oxo-LTB4 + H+ + NADPH | mitochondria | 1.1.1.184 | DHRS4 or CBR1 or CBR3 | - Closed in the default model.
MAR01285 | 10,11-dihydro-12-epi-LTB4 -> 10,11-dihydro-LTB4 | cytosol | - | - | 9862787, 8244977 Closed in the default model.
MAR01287 | H+ + leukotriene E4 + NADPH + O2 -> 20-hydroxy-LTE4 + H2O + NADP+ | peroxisome | 1.14.13.34 | - | 12054595
MAR01288 | 20-hydroxy-LTE4 + NAD+ -> 20-oxo-LTE4 + H+ + NADH | peroxisome | 1.1.1.1 | ADHFE1 or ADH6 or ADH1A or ADH7 or ADH1B or ADH5 or ADH4 or ADH1C | 12054595
MAR01289 | 20-oxo-LTE4 + H2O + NAD+ -> 20-COOH-LTE4 + 2 H+ + NADH | peroxisome | 1.2.1.3 | ALDH3A2 or ALDH2 or ALDH1B1 or ALDH9A1 or ALDH7A1 | 12054595
MAR01290 | 20-COOH-LTE4-CoA + AMP + PPi <-> 20-COOH-LTE4 + ATP + CoA | peroxisome | 6.2.1.3 | ACSL4 or ACSBG1 or ACSL3 or ACSBG2 or SLC27A2 or ACSL1 or ACSL6 or ACSL5 or MEIKIN | 9784915
MAR01291 | 20-COOH-LTE4-CoA + O2 -> (18E)-20-oxo-20-CoA-LTE4 + H2O2 | peroxisome | 1.3.3.6 | ACOX3 or ACOX1 | 12054595
MAR01292 | (18E)-20-oxo-20-CoA-LTE4 + H2O -> 18(R)-hydroxy-20-oxo-20-CoA-LTE4 | peroxisome | 4.2.1.17 | HADHA and EHHADH and ECI1 and ECI2 | 12054595
MAR01293 | 18(R)-hydroxy-20-oxo-20-CoA-LTE4 + NAD+ -> 20-COOH-18-oxo-LTE4-CoA + H+ + NADH | peroxisome | 1.1.1.35, 1.1.1.211 | ACAA1 and EHHADH and HSD17B4 | 12054595, 12054595
MAR01294 | 20-COOH-18-oxo-LTE4-CoA + CoA -> acetyl-CoA + omega-COOH-dinor-LTE4-CoA | peroxisome | 2.3.1.16 | ACAA1 and MYO5B | 12054595
MAR01295 | 18-COOH-LTE4 + CoA + H+ <-> H2O + omega-COOH-dinor-LTE4-CoA | peroxisome | 3.1.2.2 | ACOT7 or ACOT2 or BAAT or ACOT4 or ACOT1 or ACOT6 | 11673457
MAR01296 | O2 + omega-COOH-dinor-LTE4-CoA -> 18-COOH-(16E)-dinor-LTE5-CoA + H2O2 | peroxisome | 1.3.3.6 | ACAA1 or ACOX3 or ACOX1 or ACOX2 | 12054595
MAR01297 | 18-COOH-(15E)-dinor-LTE4-CoA + NADP+ <-> 18-COOH-(16E)-dinor-LTE5-CoA + H+ + NADPH | peroxisome | 1.3.1.34 | DECR1 or DECR2 | 12054595
MAR01298 | 16e-18-oxo-18-CoA-dinor-LTE4 <-> 18-COOH-(15E)-dinor-LTE4-CoA | peroxisome | 5.3.3.8 | HADHA and EHHADH and ECI1 and ECI2 | 12054595
MAR01299 | 16e-18-oxo-18-CoA-dinor-LTE4 + H2O -> 16(S)-hydroxy-18-oxo-18-CoA-LTE4 | peroxisome | 4.2.1.17 | HADHA and EHHADH and ECI1 and ECI2 | 12054595
MAR01300 | 16(S)-hydroxy-18-oxo-18-CoA-LTE4 + NAD+ -> 16,18-oxo-18-CoA-dinor-LTE4 + H+ + NADH | peroxisome | 1.1.1.35, 1.1.1.211 | ACAA1 and EHHADH and HSD17B4 | 12054595, 12054595
MAR01301 | 16e-18-oxo-18-CoA-dinor-LTE4 + CoA + H2O -> acetyl-CoA + 5 H+ + omega-COOH-tetranor-LTE3-CoA | peroxisome | 2.3.1.16 | ACAA1 and MYO5B | -
MAR01303 | 3 H+ + O2 + omega-COOH-tetranor-LTE3-CoA -> (13E)-tetranor-16-oxo-16-CoA-LTE4 + H2O2 | peroxisome | 1.3.3.6 | ACOX3 or ACOX1 | -
MAR01304 | (13E)-tetranor-16-oxo-16-CoA-LTE4 + H2O -> (13E)-tetranor-16-carboxy-LTE4 + CoA + H+ | peroxisome | 3.1.2.2 | ACOT7 or ACOT2 or BAAT or ACOT4 or ACOT1 or ACOT6 | 11673457